Membrane Lipid Metabolism in an organism or community that the file does not name
Subsystem of SRR9219842.asm1 (Gibbons-Lab/2021_microbiome_course_data), a genome-scale metabolic model of an organism or community that the file does not name. It holds 57 reactions and 29 genes.
The model file names no subsystems; reactions are grouped by the subsystem or pathway that their identifiers have in BiGG, VMH, KEGG or MetaCyc, so a group may be only a fragment of its pathway.

- FAD + Stearoyl-CoA (n-C18:0CoA) ⇌ FADH2 + Trans-Octadec-2-enoyl-CoA in the cytosol. Acyl-CoA dehydrogenase (octadecanoyl-CoA), encoded by k141_1102_6 or k141_238_97 or k141_363_5.
- Octadecenoyl-CoA (n-C18:1CoA) ⇌ Trans-Octadec-2-enoyl-CoA in the cytosol. 3-cis-2-trans-enoyl-CoA isomerase (EC 5.3.3.8), encoded by k141_13_7 or k141_13_8 or k141_238_100 or k141_652_82.
- (S)-3-Hydroxyoctadecanoyl-CoA ⇌ H2O + Trans-Octadec-2-enoyl-CoA in the cytosol. 3-hydroxyacyl-CoA dehydratase (3-hydroxyoctadecanoyl-CoA) (EC 4.2.1.134, 4.2.1.17), encoded by k141_13_7 or k141_13_8 or k141_238_100 or k141_652_82 or k141_703_88.
- Tetradecenoyl-CoA (n-C14:1CoA) ⇌ Trans-Tetradec-2-enoyl-CoA in the cytosol. 3-cis-2-trans-enoyl-CoA isomerase (EC 5.3.3.8), encoded by k141_13_7 or k141_13_8 or k141_238_100 or k141_652_82.
- FAD + Tetradecanoyl-CoA (n-C14:0CoA) ⇌ FADH2 + Trans-Tetradec-2-enoyl-CoA in the cytosol. Acyl-CoA dehydrogenase (tetradecanoyl-CoA) (EC 1.3.3.6, 1.3.8.7, 1.3.8.8, 1.3.8.9, 1.3.99.-, 1.3.99.3), encoded by k141_1102_6 or k141_238_97 or k141_363_5.
- (S)-3-Hydroxytetradecanoyl-CoA ⇌ H2O + Trans-Tetradec-2-enoyl-CoA in the cytosol. 3-hydroxyacyl-CoA dehydratase (3-hydroxytetradecanoyl-CoA) (EC 4.2.1.17, 4.2.1.74), encoded by k141_13_7 or k141_13_8 or k141_13_9 or k141_238_100 or k141_652_82 or k141_703_88.
- Hexadecenoyl-CoA (n-C16:1CoA) ⇌ Trans-Hexadec-2-enoyl-CoA in the cytosol. 3-cis-2-trans-enoyl-CoA isomerase (EC 5.3.3.8), encoded by k141_13_7 or k141_13_8 or k141_238_100 or k141_652_82.
- FAD + Palmitoyl-CoA (n-C16:0CoA) ⇌ FADH2 + Trans-Hexadec-2-enoyl-CoA in the cytosol. Acyl-CoA dehydrogenase (hexadecanoyl-CoA) (EC 1.3.3.6, 1.3.8.7, 1.3.8.8, 1.3.8.9, 1.3.99.-, 1.3.99.3), encoded by k141_1102_6 or k141_238_97 or k141_363_5.
- (S)-3-Hydroxyhexadecanoyl-CoA ⇌ H2O + Trans-Hexadec-2-enoyl-CoA in the cytosol. 3-hydroxyacyl-CoA dehydratase (3-hydroxyhexadecanoyl-CoA) (EC 4.2.1.17, 4.2.1.74), encoded by k141_13_7 or k141_13_8 or k141_238_100 or k141_652_82 or k141_703_88.
- 3-Oxododecanoyl-CoA + CoA → Acetyl-CoA + Decanoyl-CoA (n-C10:0CoA) in the cytosol. 3-ketoacyl-CoA thiolase, encoded by k141_652_81 or k141_703_89 or k141_768_90.
- 2 Acetyl-CoA ⇌ Acetoacetyl-CoA + CoA in the cytosol. Acetyl-CoA C-acetyltransferase (EC 2.3.1.9), encoded by k141_1201_185 or k141_13_11 or k141_652_81 or k141_703_89 or k141_768_90.
- Acetoacetyl-CoA + H+ + NADH ⇌ (S)-3-Hydroxybutanoyl-CoA + NAD+ in the cytosol. 3-hydroxyacyl-CoA dehydrogenase (acetoacetyl-CoA) (EC 1.1.1.35), encoded by k141_13_9 or k141_652_82 or k141_703_88 or k141_819_118.
- (S)-3-Hydroxybutanoyl-CoA ⇌ Crotonoyl-CoA + H2O in the cytosol. 3-hydroxyacyl-CoA dehydratase (3-hydroxybutanoyl-CoA) (EC 4.2.1.150, 4.2.1.17, 4.2.1.55), encoded by k141_13_7 or k141_13_8 or k141_238_100 or k141_652_82 or k141_703_88.
- Crotonoyl-CoA + FADH2 → Butanoyl-CoA + FAD in the cytosol. Acyl-CoA dehydrogenase (butanoyl-CoA), encoded by k141_1102_6 or k141_1178_3 or k141_258_1 or k141_436_20.
- Acetyl-CoA + Butanoyl-CoA ⇌ 3-Oxohexanoyl-CoA + CoA in the cytosol. Acetyl-CoA C-acyltransferase (butanoyl-CoA) (r) (EC 2.3.1.16, 2.3.1.9), encoded by k141_1201_185 or k141_652_81 or k141_703_89 or k141_768_90.
- 3-Oxohexanoyl-CoA + CoA → Acetyl-CoA + Butanoyl-CoA in the cytosol. 3-ketoacyl-CoA thiolase, encoded by k141_652_81 or k141_703_89 or k141_768_90.
- Acetyl-CoA + Hexanoyl-CoA (n-C6:0CoA) ⇌ 3-Oxooctanoyl-CoA + CoA in the cytosol. Acetyl-CoA C-acyltransferase (hexanoyl-CoA) (r) (EC 2.3.1.9), encoded by k141_1201_185 or k141_652_81 or k141_703_89 or k141_768_90.
- 3-Oxooctanoyl-CoA + CoA → Acetyl-CoA + Hexanoyl-CoA (n-C6:0CoA) in the cytosol. 3-ketoacyl-CoA thiolase, encoded by k141_652_81 or k141_703_89 or k141_768_90.
- Acetyl-CoA + Octanoyl-CoA (n-C8:0CoA) ⇌ 3-Oxodecanoyl-CoA + CoA in the cytosol. Acetyl-CoA C-acyltransferase (octanoyl-CoA) (r) (EC 2.3.1.16, 2.3.1.9), encoded by k141_1201_185 or k141_652_81 or k141_703_89 or k141_768_90.
- 3-Oxodecanoyl-CoA + CoA → Acetyl-CoA + Octanoyl-CoA (n-C8:0CoA) in the cytosol. 3-ketoacyl-CoA thiolase, encoded by k141_652_81 or k141_703_89 or k141_768_90.
- Acetyl-CoA + Decanoyl-CoA (n-C10:0CoA) ⇌ 3-Oxododecanoyl-CoA + CoA in the cytosol. Acetyl-CoA C-acyltransferase (decanoyl-CoA) (r) (EC 2.3.1.9), encoded by k141_1201_185 or k141_652_81 or k141_703_89 or k141_768_90.
- 3-Oxododecanoyl-CoA + H+ + NADH ⇌ (S)-3-Hydroxydodecanoyl-CoA + NAD+ in the cytosol. 3-hydroxyacyl-CoA dehydrogenase (3-oxododecanoyl-CoA) (EC 1.1.1.211, 1.1.1.35), encoded by k141_13_9 or k141_652_82 or k141_703_88.
- (S)-3-Hydroxydodecanoyl-CoA ⇌ Trans-Dodec-2-enoyl-CoA + H2O in the cytosol. 3-hydroxyacyl-CoA dehydratase (3-hydroxydodecanoyl-CoA) (EC 4.2.1.17, 4.2.1.74), encoded by k141_13_7 or k141_13_8 or k141_13_9 or k141_238_100 or k141_652_82 or k141_703_88.
- Dodecanoyl-CoA (n-C12:0CoA) + FAD ⇌ Trans-Dodec-2-enoyl-CoA + FADH2 in the cytosol. Acyl-CoA dehydrogenase (dodecanoyl-CoA) (EC 1.3.3.6, 1.3.8.7, 1.3.8.8, 1.3.99.-, 1.3.99.3), encoded by k141_1102_6 or k141_238_97 or k141_363_5.
- (S)-3-Hydroxydodecanoyl-CoA + NAD+ → 3-Oxododecanoyl-CoA + H+ + NADH in the cytosol. 3-hydroxyacyl-CoA dehydrogenase (3-oxododecanoyl-CoA) (EC 1.1.1.211, 1.1.1.35), encoded by k141_652_82 or k141_703_88.
- Acetyl-CoA + Dodecanoyl-CoA (n-C12:0CoA) ⇌ 3-Oxotetradecanoyl-CoA + CoA in the cytosol. Acetyl-CoA C-acyltransferase (dodecanoyl-CoA) (r) (EC 2.3.1.16, 2.3.1.9), encoded by k141_1201_185 or k141_652_81 or k141_703_89 or k141_768_90.
- 3-Oxotetradecanoyl-CoA + CoA → Acetyl-CoA + Dodecanoyl-CoA (n-C12:0CoA) in the cytosol. 3-ketoacyl-CoA thiolase, encoded by k141_652_81 or k141_703_89 or k141_768_90.
- Acetyl-CoA + Tetradecanoyl-CoA (n-C14:0CoA) ⇌ 3-Oxohexadecanoyl-CoA + CoA in the cytosol. Acetyl-CoA C-acyltransferase (tetradecanoyl-CoA) (r) (EC 2.3.1.155, 2.3.1.16, 2.3.1.9), encoded by k141_1201_185 or k141_652_81 or k141_703_89 or k141_768_90.
- 3-Oxohexadecanoyl-CoA + CoA → Acetyl-CoA + Tetradecanoyl-CoA (n-C14:0CoA) in the cytosol. 3-ketoacyl-CoA thiolase, encoded by k141_652_81 or k141_703_89 or k141_768_90.
- 3-Oxooctadecanoyl-CoA + CoA ⇌ Acetyl-CoA + Palmitoyl-CoA (n-C16:0CoA) in the cytosol. Acetyl-CoA acyltransferase (hexadecanoyl-CoA), (r), encoded by k141_1201_185 or k141_652_81 or k141_703_89 or k141_768_90.
- Acetyl-CoA + ATP + Bicarbonate → ADP + H+ + Malonyl CoA + Phosphate in the cytosol. Acetyl-CoA carboxylase (EC 6.4.1.2), encoded by k141_1263_5 or k141_402_275 or k141_402_276 or k141_703_64 or k141_782_45 or (k141_1263_4 and k141_1263_5) or (k141_1263_4 and k141_402_275) or (k141_1263_4 and k141_402_276) or (k141_1263_4 and k141_703_64) or (k141_1263_4 and k141_782_45) or (k141_402_275 and k141_402_276) or (k141_402_276 and k141_703_64) or (k141_402_276 and k141_782_45) or (k141_1263_3 and k141_402_275 and k141_703_64 and k141_782_45) or (k141_402_275 and k141_402_276 and k141_703_64 and k141_782_45) or (k141_215_10 and k141_402_275 and k141_402_276 and k141_703_64 and k141_782_45).
- Acyl carrier protein + Malonyl CoA ⇌ CoA + Malonyl-[acyl-carrier protein] in the cytosol. Malonyl-CoA-ACP transacylase (EC 2.3.1.-, 2.3.1.0, 2.3.1.39, 2.3.1.85, 2.3.1.86), encoded by k141_1202_64 or (k141_1202_62 and k141_1202_64).
- Acetyl-CoA + Oxalate ⇌ Acetate + Oxalyl-CoA in the cytosol. Acetyl-CoA:oxalate CoA-transferase, encoded by k141_703_107.
- Acetyl-CoA + Propanoyl-CoA ⇌ 3-Ocopentanoyl-CoA + CoA in the cytosol. Acetyl-CoA C-acyltransferase (3-oxovaleryl-CoA), encoded by k141_1201_185 or k141_652_81 or k141_768_90.
- 3-Ocopentanoyl-CoA + H+ + NADH ⇌ 3-Hydroxypentoyl-CoA + NAD+ in the cytosol. 3-hydroxyacyl-CoA dehydrogenase (3-hydroxyacyl-CoA dehydrogenase (3-oxovaleryl-CoA)), encoded by k141_13_9 or k141_652_82.
- 3-Hydroxypentoyl-CoA ⇌ H2O + Pent-2-enoyl-CoA in the cytosol. 3-hydroxyacyl-CoA dehydratase (3-hydroxypentanoyl-CoA), encoded by k141_13_7 or k141_13_8 or k141_238_100 or k141_652_82.
- 3-Oxohexadecanoyl-CoA + H+ + NADH ⇌ (S)-3-Hydroxyhexadecanoyl-CoA + NAD+ in the cytosol. 3-hydroxyacyl-CoA dehydrogenase (3-oxohexadecanoyl-CoA) (EC 1.1.1.211, 1.1.1.35), encoded by k141_13_9 or k141_652_82 or k141_703_88.
- (S)-3-Hydroxyhexadecanoyl-CoA + NAD+ → 3-Oxohexadecanoyl-CoA + H+ + NADH in the cytosol. 3-hydroxyacyl-CoA dehydrogenase (3-oxohexadecanoyl-CoA) (EC 1.1.1.211, 1.1.1.35), encoded by k141_652_82 or k141_703_88.
- 3-Oxotetradecanoyl-CoA + H+ + NADH ⇌ (S)-3-Hydroxytetradecanoyl-CoA + NAD+ in the cytosol. 3-hydroxyacyl-CoA dehydrogenase (3-oxotetradecanoyl-CoA) (EC 1.1.1.211, 1.1.1.35), encoded by k141_13_9 or k141_652_82 or k141_703_88.
- (S)-3-Hydroxytetradecanoyl-CoA + NAD+ → 3-Oxotetradecanoyl-CoA + H+ + NADH in the cytosol. 3-hydroxyacyl-CoA dehydrogenase (3-oxotetradecanoyl-CoA) (EC 1.1.1.211, 1.1.1.35), encoded by k141_652_82 or k141_703_88.
- FAD + Octanoyl-CoA (n-C8:0CoA) ⇌ FADH2 + Trans-Oct-2-enoyl-CoA in the cytosol. Acyl-CoA dehydrogenase (octanoyl-CoA) (EC 1.3.3.6, 1.3.8.7, 1.3.8.8, 1.3.99.-, 1.3.99.3), encoded by k141_1102_6 or k141_238_97 or k141_363_5.
- (S)-3-Hydroxyoctanoyl-CoA ⇌ H2O + Trans-Oct-2-enoyl-CoA in the cytosol. 3-hydroxyacyl-CoA dehydratase (3-hydroxyoctanoyl-CoA) (EC 4.2.1.17, 4.2.1.74), encoded by k141_13_7 or k141_13_8 or k141_13_9 or k141_238_100 or k141_652_82 or k141_703_88.
- 3-Oxodecanoyl-CoA + H+ + NADH ⇌ (S)-3-Hydroxydecanoyl-CoA + NAD+ in the cytosol. 3-hydroxyacyl-CoA dehydrogenase (3-oxodecanoyl-CoA) (EC 1.1.1.211, 1.1.1.35), encoded by k141_13_9 or k141_652_82 or k141_703_88.
- (S)-3-Hydroxydecanoyl-CoA ⇌ Trans-Dec-2-enoyl-CoA + H2O in the cytosol. 3-hydroxyacyl-CoA dehydratase (3-hydroxydecanoyl-CoA) (EC 4.2.1.17, 4.2.1.74), encoded by k141_13_7 or k141_13_8 or k141_13_9 or k141_238_100 or k141_652_82 or k141_703_88.
- Decanoyl-CoA (n-C10:0CoA) + FAD ⇌ Trans-Dec-2-enoyl-CoA + FADH2 in the cytosol. Acyl-CoA dehydrogenase (decanoyl-CoA) (EC 1.3.99.3), encoded by k141_1102_6 or k141_238_97 or k141_363_5.
- (S)-3-Hydroxydecanoyl-CoA + NAD+ → 3-Oxodecanoyl-CoA + H+ + NADH in the cytosol. 3-hydroxyacyl-CoA dehydrogenase (3-oxodecanoyl-CoA) (EC 1.1.1.211, 1.1.1.35), encoded by k141_652_82 or k141_703_88.
- FAD + Hexanoyl-CoA (n-C6:0CoA) ⇌ FADH2 + Trans-Hex-2-enoyl-CoA in the cytosol. Acyl-CoA dehydrogenase (hexanoyl-CoA) (EC 1.3.99.3), encoded by k141_1102_6 or k141_238_97 or k141_363_5.
- (S)-3-Hydroxyhexanoyl-CoA ⇌ H2O + Trans-Hex-2-enoyl-CoA in the cytosol. 3-hydroxyacyl-CoA dehydratase (3-hydroxyhexanoyl-CoA) (EC 4.2.1.17, 4.2.1.74), encoded by k141_13_7 or k141_13_8 or k141_13_9 or k141_238_100 or k141_652_82 or k141_703_88.
- 3-Oxooctanoyl-CoA + H+ + NADH ⇌ (S)-3-Hydroxyoctanoyl-CoA + NAD+ in the cytosol. 3-hydroxyacyl-CoA dehydrogenase (3-oxooctanoyl-CoA) (EC 1.1.1.211, 1.1.1.35), encoded by k141_13_9 or k141_652_82 or k141_703_88.
- (S)-3-Hydroxyoctanoyl-CoA + NAD+ → 3-Oxooctanoyl-CoA + H+ + NADH in the cytosol. 3-hydroxyacyl-CoA dehydrogenase (3-oxooctanoyl-CoA) (EC 1.1.1.211, 1.1.1.35), encoded by k141_652_82 or k141_703_88.
- Butanoyl-CoA + FAD → Crotonoyl-CoA + FADH2 in the cytosol. Acyl-CoA dehydrogenase (butanoyl-CoA) (EC 1.3.3.6, 1.3.8.1, 1.3.8.7, 1.3.99.-, 1.3.99.3), encoded by k141_1102_6 or k141_238_97 or k141_363_5.
- 3-Oxohexanoyl-CoA + H+ + NADH ⇌ (S)-3-Hydroxyhexanoyl-CoA + NAD+ in the cytosol. 3-hydroxyacyl-CoA dehydrogenase (3-oxohexanoyl-CoA) (EC 1.1.1.211, 1.1.1.35), encoded by k141_13_9 or k141_652_82 or k141_703_88.
- (S)-3-Hydroxyhexanoyl-CoA + NAD+ → 3-Oxohexanoyl-CoA + H+ + NADH in the cytosol. 3-hydroxyacyl-CoA dehydrogenase (3-oxohexanoyl-CoA) (EC 1.1.1.211, 1.1.1.35), encoded by k141_652_82 or k141_703_88.
- (S)-3-Hydroxybutanoyl-CoA + NAD+ → Acetoacetyl-CoA + H+ + NADH in the cytosol. 3-hydroxyacyl-CoA dehydrogenase (acetoacetyl-CoA) (EC 1.1.1.35), encoded by k141_13_9 or k141_652_82 or k141_703_88.
- Acetoacetyl-CoA + CoA → 2 Acetyl-CoA in the cytosol. 3-ketoacyl-CoA thiolase (EC 2.3.1.9), encoded by k141_652_81 or k141_703_89 or k141_768_90.
- 3-Oxooctadecanoyl-CoA + H+ + NADH ⇌ (S)-3-Hydroxyoctadecanoyl-CoA + NAD+ in the cytosol. 3-hydroxyacyl-CoA dehydrogenase (3-oxooctadecanoyl-CoA), peroxisomal (EC 1.1.1.35), encoded by k141_13_9 or k141_652_82 or k141_703_88.
- (S)-3-Hydroxyoctadecanoyl-CoA + NAD+ → 3-Oxooctadecanoyl-CoA + H+ + NADH in the cytosol. 3-hydroxyacyl-CoA dehydrogenase (3-oxooctadecanoyl-CoA) (EC 1.1.1.35), encoded by k141_13_7 or k141_652_82 or k141_703_88.

Genes: k141_652_81, k141_703_89, k141_768_90, k141_1201_185, k141_13_11, k141_1263_5, k141_402_275, k141_402_276, k141_703_64, k141_782_45, k141_1263_4, k141_1263_3, k141_215_10, k141_1102_6, k141_238_97, k141_363_5, k141_1178_3, k141_258_1, k141_436_20, k141_703_107, k141_13_7, k141_13_8, k141_238_100, k141_652_82, k141_703_88, k141_13_9, k141_819_118, k141_1202_64, k141_1202_62